AGORA2 Staphylococcus aureus subsp aureus 132: Glycerophospholipid metabolism (part 1 of 2)
Organism: Staphylococcus aureus subsp aureus 132
161 reactions and 23 genes.

1. 14-methyl-hexa-decanoyl-ACP[acyl-carrier-protein] transferase, EC 2.3.1.180
   14-methyl-hexa-decanoyl-ACP + CoA <-> acyl carrier protein + fa12coa,Anteiso-C17:0 CoA Anteisoheptadecanoyl-CoA  (cytosol)
   Genes: SA132E_RS0106625

2. 2-methylbutanoyl-CoA[acyl-carrier-protein] transferase, EC 2.3.1.180
   2-methylbutanoyl-CoA(4-) + acyl carrier protein <-> 2-methylbutanoyl-ACP,2-methylbutyryl-ACP + CoA  (cytosol)
   Genes: SA132E_RS0106625

3. 12-methyl-tetra-decanoyl-ACP[acyl-carrier-protein] transferase, EC 2.3.1.180
   12-methyl-tetra-decanoyl-ACP + CoA <-> acyl carrier protein + fa4coa,Anteiso-C15:0 CoA Anteisopentadecanoyl-CoA  (cytosol)
   Genes: SA132E_RS0106625

4. 2-methylpropionyl-CoA[acyl-carrier-protein] transferase, EC 2.3.1.180
   acyl carrier protein + isobutyryl-CoA(4-) <-> 2-methylpropionyl-ACP,isobutyryl-ACP + CoA  (cytosol)
   Genes: SA132E_RS0106625

5. 14-methyl-pentadecanoyl-ACP[acyl-carrier-protein] transferase, EC 2.3.1.180
   14-methyl-pentadecanoyl-ACP + CoA <-> acyl carrier protein + fa6coa,Iso-C16:0 CoA Isohexadecanoyl-CoA  (cytosol)
   Genes: SA132E_RS0106625

6. 15-methyl-hexa-decanoyl-ACP[acyl-carrier-protein] transferase, EC 2.3.1.180
   15-methyl-hexa-decanoyl-ACP + CoA <-> acyl carrier protein + fa11coa, Iso-C17:0 CoA Isoheptadecanoyl-CoA  (cytosol)
   Genes: SA132E_RS0106625

7. 13-methyl-tetra-decanoyl-ACP[acyl-carrier-protein] transferase, EC 2.3.1.180
   13-methyl-tetra-decanoyl-ACP + CoA <-> acyl carrier protein + fa3coa,Iso-C15:0 CoA Isopentadecanoyl-CoA  (cytosol)
   Genes: SA132E_RS0106625

8. 12-methyl-tridecanoyl-ACP[acyl-carrier-protein] transferase, EC 2.3.1.180
   12-methyl-tridecanoyl-ACP + CoA <-> acyl carrier protein + fa1coa,Iso-C14:0 CoA Isotetradecanoyl-CoA  (cytosol)
   Genes: SA132E_RS0106625

9. 3-methylbutanoyl-CoA[acyl-carrier-protein] transferase, EC 2.3.1.180
   acyl carrier protein + Isovaleryl-CoA <-> 3-methylbutanoyl-ACP,isovaleryl-ACP + CoA  (cytosol)
   Genes: SA132E_RS0106625

10. hexadecanoyl-ACP[acyl-carrier-protein] transferase, EC 2.3.1.180
   CoA + Palmitoyl-ACP (n-C16:0ACP) <-> acyl carrier protein + Palmitoyl-CoA (n-C16:0CoA)  (cytosol)
   Genes: SA132E_RS0106625

11. stearyl-ACP[acyl-carrier-protein] transferase, EC 2.3.1.180
   CoA + Octadecanoyl-ACP (n-C18:0ACP) <-> acyl carrier protein + Stearoyl-CoA (n-C18:0CoA)  (cytosol)
   Genes: SA132E_RS0106625

12. tetradecanoyl-ACP[acyl-carrier-protein] transferase, EC 2.3.1.180
   CoA + Myristoyl-ACP (n-C14:0ACP) <-> acyl carrier protein + Tetradecanoyl-CoA (n-C14:0CoA)  (cytosol)
   Genes: SA132E_RS0106625

13. myristoyl-1-acylglycerol-3-phosphate O-acyltransferase, EC 2.3.1.51
   1-tetradecanoyl-sn-glycerol 3-phosphate + Tetradecanoyl-CoA (n-C14:0CoA) -> CoA + 1,2-ditetradecanoyl-sn-glycerol 3-phosphate  (cytosol)
   Genes: SA132E_RS0109960

14. CDP-diacylglycerol synthetase (n-C14:0), EC 2.7.7.41
   CTP + H+ + 1,2-ditetradecanoyl-sn-glycerol 3-phosphate -> CDP-1,2-ditetradecanoylglycerol + Diphosphate  (cytosol)
   Genes: SA132E_RS0107145

15. Phosphatidylglycerol synthase (n-C14:0), EC 2.7.8.5
   CDP-1,2-ditetradecanoylglycerol + Glycerol 3-phosphate -> CMP + H+ + Phosphatidylglycerophosphate (ditetradecanoyl, n-C14:0)  (cytosol)
   Genes: SA132E_RS0107255

16. stearoyl-1-acylglycerol-3-phosphate O-acyltransferase, EC 2.3.1.51
   1-octadecanoyl-sn-glycerol 3-phosphate + Stearoyl-CoA (n-C18:0CoA) -> CoA + 1,2-dioctadecanoyl-sn-glycerol 3-phosphate  (cytosol)
   Genes: SA132E_RS0109960

17. CDP-diacylglycerol synthetase (n-C18:0), EC 2.7.7.41
   CTP + H+ + 1,2-dioctadecanoyl-sn-glycerol 3-phosphate -> CDP-1,2-dioctadecanoylglycerol + Diphosphate  (cytosol)
   Genes: SA132E_RS0107145

18. Phosphatidylglycerol synthase (n-C18:0), EC 2.7.8.5
   CDP-1,2-dioctadecanoylglycerol + Glycerol 3-phosphate -> CMP + H+ + Phosphatidylglycerophosphate (dioctadecanoyl, n-C18:0)  (cytosol)
   Genes: SA132E_RS0107255

19. phosphatidylglycerol phosphate phosphatase (n-C18:0), EC 3.1.3.27
   H2O + Phosphatidylglycerophosphate (dioctadecanoyl, n-C18:0) -> Phosphatidylglycerol (dioctadecanoyl, n-C18:0) + phosphate  (cytosol)

20. stearoyl-cardiolipin synthase, EC 2.7.8.-
   2 Phosphatidylglycerol (dioctadecanoyl, n-C18:0) <-> cardiolipin (tetraoctadecanoyl, n-C18:0) + Glycerol  (cytosol)
   Genes: SA132E_RS0111905 or SA132E_RS0107500

21. myristoyl-cardiolipin synthase, EC 2.7.8.-
   2 Phosphatidylglycerol (ditetradecanoyl, n-C14:0) <-> cardiolipin (tetratetradecanoyl, n-C14:0) + Glycerol  (cytosol)
   Genes: SA132E_RS0111905 or SA132E_RS0107500

22. palmitoyl-cardiolipin synthase, EC 2.7.8.-
   2 Phosphatidylglycerol (dihexadecanoyl, n-C16:0) <-> cardiolipin (tetrahexadecanoyl, n-C16:0) + Glycerol  (cytosol)
   Genes: SA132E_RS0107500 or SA132E_RS0111905

23. anteisopentadecanoyl-cardiolipin synthase, EC 2.7.8.-
   2 Phosphatidylglycerol (12-methyl-tetradecanoyl, anteiso-C15) <-> cardiolipin (12-methyl-tetradecanoyl, anteiso-C15) + Glycerol  (cytosol)
   Genes: SA132E_RS0111905 or SA132E_RS0107500

24. anteisoheptadecanoyl-cardiolipin synthase, EC 2.7.8.-
   2 Phosphatidylglycerol (14-methyl-hexadecanoyl, anteiso-C17) <-> cardiolipin (14-methyl-hexadecanoyl, anteiso-C17) + Glycerol  (cytosol)
   Genes: SA132E_RS0111905 or SA132E_RS0107500

25. isotetradecanoyl-cardiolipin synthase, EC 2.7.8.-
   2 Phosphatidylglycerol (12-methyltridecanoyl, iso-C14) <-> cardiolipin (12-methyl-tridecanoyl, iso-C14) + Glycerol  (cytosol)
   Genes: SA132E_RS0107500 or SA132E_RS0111905

26. isopentadecanoyl-cardiolipin synthase, EC 2.7.8.-
   2 Phosphatidylglycerol (13-methyltetradecanoyl, iso-C15) <-> cardiolipin (13-methyl-tetradecanoyl, iso-C15) + Glycerol  (cytosol)
   Genes: SA132E_RS0111905 or SA132E_RS0107500

27. isohexadecanoyl-cardiolipin synthase, EC 2.7.8.-
   2 Phosphatidylglycerol (14-methylpentadecanoyl, iso-C16) <-> cardiolipin (14-methyl-pentadecanoyl, iso-C16) + Glycerol  (cytosol)
   Genes: SA132E_RS0107500 or SA132E_RS0111905

28. isoheptadecanoyl-cardiolipin synthase, EC 2.7.8.-
   2 Phosphatidylglycerol (15-methyl-hexadecanoyl, iso-C17) <-> cardiolipin (15-methyl-hexadecanoyl, iso-C17) + Glycerol  (cytosol)
   Genes: SA132E_RS0107500 or SA132E_RS0111905

29. Glycerol Kinase, EC 2.7.1.30
   ATP + Glycerol -> ADP + Glycerol 3-phosphate + H+  (cytosol)
   Genes: SA132E_RS0107335

30. glycerol-3-phosphate acyltransferase (C12:0), EC 2.3.1.15
   Dodecanoyl-ACP (n-C12:0ACP) + Glycerol 3-phosphate -> 1-acyl-sn-glycerol 3-phosphate(2-) + acyl carrier protein  (cytosol)
   Genes: SA132E_RS0106620 and SA132E_RS0107690

31. 1-tetradecanoyl-sn-glycerol 3-phosphate O-acyltransferase (n-C12:0), EC 2.3.1.51
   1-acyl-sn-glycerol 3-phosphate(2-) + Dodecanoyl-ACP (n-C12:0ACP) -> acyl carrier protein + 1,2-didodecanoyl-sn-glycerol 3-phosphate  (cytosol)
   Genes: SA132E_RS0109960

32. CDP-diacylglycerol synthetase (n-C12:0), EC 2.7.7.41
   CTP + H+ + 1,2-didodecanoyl-sn-glycerol 3-phosphate -> CDP-1,2-didodecanoylglycerol + Diphosphate  (cytosol)
   Genes: SA132E_RS0107145

33. Phosphatidylglycerol synthase (n-C12:0), EC 2.7.8.5
   CDP-1,2-didodecanoylglycerol + Glycerol 3-phosphate -> CMP + H+ + Phosphatidylglycerophosphate (didodecanoyl, n-C12:0)  (cytosol)
   Genes: SA132E_RS0107255

34. Lysophospholipase L1 (2-acylglycerophosphotidate, n-C12:0), EC 3.1.1.5
   1-acyl-sn-glycerol 3-phosphate(2-) + H2O -> laurate + Glycerol 3-phosphate + H+  (cytosol)
   Genes: SA132E_RS0110170 or SA132E_RS0107345

35. glycerol-3-phosphate acyltransferase (C14:0), EC 2.3.1.15
   Glycerol 3-phosphate + Myristoyl-ACP (n-C14:0ACP) -> 1-tetradecanoyl-sn-glycerol 3-phosphate + acyl carrier protein  (cytosol)
   Genes: SA132E_RS0107690 and SA132E_RS0106620

36. 1-tetradecanoyl-sn-glycerol 3-phosphate O-acyltransferase (n-C14:0), EC 2.3.1.51
   1-tetradecanoyl-sn-glycerol 3-phosphate + Myristoyl-ACP (n-C14:0ACP) -> acyl carrier protein + 1,2-ditetradecanoyl-sn-glycerol 3-phosphate  (cytosol)
   Genes: SA132E_RS0109960

37. Lysophospholipase L1 (2-acylglycerophosphotidate, n-C14:0), EC 3.1.1.5
   1-tetradecanoyl-sn-glycerol 3-phosphate + H2O -> Glycerol 3-phosphate + H+ + tetradecanoate (n-C14:0)  (cytosol)
   Genes: SA132E_RS0110170 or SA132E_RS0107345

38. glycerol-3-phosphate acyltransferase (C14:1), EC 2.3.1.15
   Glycerol 3-phosphate + cis-tetradec-7-enoyl-[acyl-carrier protein] (n-C14:1) -> 1-tetradec-7-enoyl-sn-glycerol 3-phosphate + acyl carrier protein  (cytosol)
   Genes: SA132E_RS0107690 and SA132E_RS0106620

39. 1-tetradec-7-enoyl-sn-glycerol 3-phosphate O-acyltransferase (n-C14:1), EC 2.3.1.51
   1-tetradec-7-enoyl-sn-glycerol 3-phosphate + cis-tetradec-7-enoyl-[acyl-carrier protein] (n-C14:1) -> acyl carrier protein + 1,2-ditetradec-7-enoyl-sn-glycerol 3-phosphate  (cytosol)
   Genes: SA132E_RS0109960

40. CDP-diacylglycerol synthetase (n-C14:1), EC 2.7.7.41
   CTP + H+ + 1,2-ditetradec-7-enoyl-sn-glycerol 3-phosphate -> CDP-1,2-ditetradec-7-enoylglycerol + Diphosphate  (cytosol)
   Genes: SA132E_RS0107145

41. Phosphatidylglycerol synthase (n-C14:1), EC 2.7.8.5
   CDP-1,2-ditetradec-7-enoylglycerol + Glycerol 3-phosphate -> CMP + H+ + Phosphatidylglycerophosphate (ditetradec-7-enoyl, n-C14:1)  (cytosol)
   Genes: SA132E_RS0107255

42. Lysophospholipase L1 (2-acylglycerophosphotidate, n-C14:1), EC 3.1.1.5
   1-tetradec-7-enoyl-sn-glycerol 3-phosphate + H2O -> Glycerol 3-phosphate + H+ + tetradecenoate (n-C14:1)  (cytosol)
   Genes: SA132E_RS0107345 or SA132E_RS0110170

43. glycerol-3-phosphate acyltransferase (C16:0), EC 2.3.1.15
   Glycerol 3-phosphate + Palmitoyl-ACP (n-C16:0ACP) -> 1-hexadecanoyl-sn-glycerol 3-phosphate + acyl carrier protein  (cytosol)
   Genes: SA132E_RS0106620 and SA132E_RS0107690

44. palmitoyl-1-acylglycerol-3-phosphate O-acyltransferase, EC 2.3.1.51
   1-hexadecanoyl-sn-glycerol 3-phosphate + Palmitoyl-CoA (n-C16:0CoA) -> CoA + 1,2-dihexadecanoyl-sn-glycerol 3-phosphate  (cytosol)
   Genes: SA132E_RS0109960

45. CDP-diacylglycerol synthetase (n-C16:0), EC 2.7.7.41
   CTP + H+ + 1,2-dihexadecanoyl-sn-glycerol 3-phosphate -> CDP-1,2-dihexadecanoylglycerol + Diphosphate  (cytosol)
   Genes: SA132E_RS0107145

46. Phosphatidylglycerol synthase (n-C16:0), EC 2.7.8.5
   CDP-1,2-dihexadecanoylglycerol + Glycerol 3-phosphate -> CMP + H+ + Phosphatidylglycerophosphate (dihexadecanoyl, n-C16:0)  (cytosol)
   Genes: SA132E_RS0107255

47. 1-hexadecanoyl-sn-glycerol 3-phosphate O-acyltransferase (n-C16:0), EC 2.3.1.51
   1-hexadecanoyl-sn-glycerol 3-phosphate + Palmitoyl-ACP (n-C16:0ACP) -> acyl carrier protein + 1,2-dihexadecanoyl-sn-glycerol 3-phosphate  (cytosol)
   Genes: SA132E_RS0109960

48. Lysophospholipase L1 (2-acylglycerophosphotidate, n-C16:0), EC 3.1.1.5
   1-hexadecanoyl-sn-glycerol 3-phosphate + H2O -> Glycerol 3-phosphate + H+ + Hexadecanoate (n-C16:0)  (cytosol)
   Genes: SA132E_RS0110170 or SA132E_RS0107345

49. glycerol-3-phosphate acyltransferase (C16:1), EC 2.3.1.15
   Glycerol 3-phosphate + cis-hexadec-9-enoyl-[acyl-carrier protein] (n-C16:1) -> 1-hexadec-9-enoyl-sn-glycerol 3-phosphate + acyl carrier protein  (cytosol)
   Genes: SA132E_RS0106620 and SA132E_RS0107690

50. 1-hexadec-7-enoyl-sn-glycerol 3-phosphate O-acyltransferase (n-C16:1), EC 2.3.1.51
   1-hexadec-9-enoyl-sn-glycerol 3-phosphate + cis-hexadec-9-enoyl-[acyl-carrier protein] (n-C16:1) -> acyl carrier protein + 1,2-dihexadec-9-enoyl-sn-glycerol 3-phosphate  (cytosol)
   Genes: SA132E_RS0109960

51. CDP-diacylglycerol synthetase (n-C16:1), EC 2.7.7.41
   CTP + H+ + 1,2-dihexadec-9-enoyl-sn-glycerol 3-phosphate -> CDP-1,2-dihexadec-9-enoylglycerol + Diphosphate  (cytosol)
   Genes: SA132E_RS0107145

52. Phosphatidylglycerol synthase (n-C16:1), EC 2.7.8.5
   CDP-1,2-dihexadec-9-enoylglycerol + Glycerol 3-phosphate -> CMP + H+ + Phosphatidylglycerophosphate (dihexadec-9-enoyl, n-C16:1)  (cytosol)
   Genes: SA132E_RS0107255

53. Lysophospholipase L1 (2-acylglycerophosphotidate, n-C16:1), EC 3.1.1.5
   1-hexadec-9-enoyl-sn-glycerol 3-phosphate + H2O -> Glycerol 3-phosphate + H+ + Hexadecenoate (n-C16:1)  (cytosol)
   Genes: SA132E_RS0110170 or SA132E_RS0107345

54. glycerol-3-phosphate acyltransferase (C18:0), EC 2.3.1.15
   Glycerol 3-phosphate + Octadecanoyl-ACP (n-C18:0ACP) -> 1-octadecanoyl-sn-glycerol 3-phosphate + acyl carrier protein  (cytosol)
   Genes: SA132E_RS0107690 and SA132E_RS0106620

55. 1-octadecanoyl-sn-glycerol 3-phosphate O-acyltransferase (n-C18:0), EC 2.3.1.51
   1-octadecanoyl-sn-glycerol 3-phosphate + Octadecanoyl-ACP (n-C18:0ACP) -> acyl carrier protein + 1,2-dioctadecanoyl-sn-glycerol 3-phosphate  (cytosol)
   Genes: SA132E_RS0109960

56. Phosphatidate phosphatase (n-C18:0), EC 3.1.3.4
   H2O + 1,2-dioctadecanoyl-sn-glycerol 3-phosphate -> 1,2-Diacyl-sn-glycerol (dioctadecanoyl, n-C18:0) + phosphate  (cytosol)

57. diacylglycerol kinase (n-C18:0), EC 2.7.1.107
   1,2-Diacyl-sn-glycerol (dioctadecanoyl, n-C18:0) + ATP -> ADP + H+ + 1,2-dioctadecanoyl-sn-glycerol 3-phosphate  (cytosol)
   Genes: SA132E_RS0109175

58. Lysophospholipase L1 (2-acylglycerophosphotidate, n-C18:0), EC 3.1.1.5
   1-octadecanoyl-sn-glycerol 3-phosphate + H2O -> Glycerol 3-phosphate + H+ + octadecanoate (n-C18:0)  (cytosol)
   Genes: SA132E_RS0107345 or SA132E_RS0110170

59. glycerol-3-phosphate acyltransferase (C18:1), EC 2.3.1.15
   Glycerol 3-phosphate + cis-octadec-11-enoyl-[acyl-carrier protein] (n-C18:1) -> 1-octadec-11-enoyl-sn-glycerol 3-phosphate + acyl carrier protein  (cytosol)
   Genes: SA132E_RS0106620 and SA132E_RS0107690

60. 1-octadec-7-enoyl-sn-glycerol 3-phosphate O-acyltransferase (n-C18:1), EC 2.3.1.51
   1-octadec-11-enoyl-sn-glycerol 3-phosphate + cis-octadec-11-enoyl-[acyl-carrier protein] (n-C18:1) -> acyl carrier protein + 1,2-dioctadec-11-enoyl-sn-glycerol 3-phosphate  (cytosol)
   Genes: SA132E_RS0109960

61. CDP-diacylglycerol synthetase (n-C18:1), EC 2.7.7.41
   CTP + H+ + 1,2-dioctadec-11-enoyl-sn-glycerol 3-phosphate -> CDP-1,2-dioctadec-11-enoylglycerol + Diphosphate  (cytosol)
   Genes: SA132E_RS0107145

62. Phosphatidylglycerol synthase (n-C18:1), EC 2.7.8.5
   CDP-1,2-dioctadec-11-enoylglycerol + Glycerol 3-phosphate -> CMP + H+ + Phosphatidylglycerophosphate (dioctadec-11-enoyl, n-C18:1)  (cytosol)
   Genes: SA132E_RS0107255

63. Lysophospholipase L1 (2-acylglycerophosphotidate, n-C18:1), EC 3.1.1.5
   1-octadec-11-enoyl-sn-glycerol 3-phosphate + H2O -> Glycerol 3-phosphate + H+ + octadecenoate (n-C18:1)  (cytosol)
   Genes: SA132E_RS0107345 or SA132E_RS0110170

64. anteisopentadecanoyl-glycerol-3-phosphate O-acyltransferase, EC 2.3.1.15
   fa4coa,Anteiso-C15:0 CoA Anteisopentadecanoyl-CoA + Glycerol 3-phosphate + H+ -> 1-anteisopentadecanoyl-sn-glycerol 3-phosphate (12-methyl-tetradecanoyl, anteiso-C15) + CoA  (cytosol)
   Genes: SA132E_RS0107690 and SA132E_RS0106620

65. anteisopentadecanoyl-1-acylglycerol-3-phosphate O-acyltransferase, EC 2.3.1.51
   1-anteisopentadecanoyl-sn-glycerol 3-phosphate (12-methyl-tetradecanoyl, anteiso-C15) + fa4coa,Anteiso-C15:0 CoA Anteisopentadecanoyl-CoA -> CoA + H+ + 1,2-dianteisopentadecanoyl-sn-glycerol 3-phosphate (12-methyl-tetradecanoyl, anteiso-C15)  (cytosol)
   Genes: SA132E_RS0109960

66. anteisopentadecanoyl-phosphatidate cytidylyltransferase, EC 2.7.7.41
   CTP + H+ + 1,2-dianteisopentadecanoyl-sn-glycerol 3-phosphate (12-methyl-tetradecanoyl, anteiso-C15) -> CDP-1,2-dianteisopentadecanoylglycerol (12-methyl-tetradecanoyl, anteiso-C15) + Diphosphate  (cytosol)
   Genes: SA132E_RS0107145

67. anteisopentadecanoyl-CDPdiacylglycerolsn-glycerol-3-phosphate 3-phosphatidyltransferase, EC 2.7.8.5
   CDP-1,2-dianteisopentadecanoylglycerol (12-methyl-tetradecanoyl, anteiso-C15) + Glycerol 3-phosphate -> CMP + H+ + Phosphatidylglycerophosphate (12-methyl-tetradecanoyl, anteiso-C15)  (cytosol)
   Genes: SA132E_RS0107255

68. anteisoheptadecanoyl-glycerol-3-phosphate O-acyltransferase, EC 2.3.1.15
   fa12coa,Anteiso-C17:0 CoA Anteisoheptadecanoyl-CoA + Glycerol 3-phosphate -> 1-anteisoheptadecanoyl-sn-glycerol 3-phosphate (14-methyl-hexadecanoyl, anteiso-C17) + CoA  (cytosol)
   Genes: SA132E_RS0106620 and SA132E_RS0107690

69. anteisoheptadecanoyl-1-acylglycerol-3-phosphate O-acyltransferase, EC 2.3.1.51
   1-anteisoheptadecanoyl-sn-glycerol 3-phosphate (14-methyl-hexadecanoyl, anteiso-C17) + fa12coa,Anteiso-C17:0 CoA Anteisoheptadecanoyl-CoA -> CoA + 1,2-dianteisoheptadecanoyl-sn-glycerol 3-phosphate (14-methyl-hexadecanoyl, anteiso-C17)  (cytosol)
   Genes: SA132E_RS0109960

70. anteisoheptadecanoyl-phosphatidate cytidylyltransferase, EC 2.7.7.41
   CTP + H+ + 1,2-dianteisoheptadecanoyl-sn-glycerol 3-phosphate (14-methyl-hexadecanoyl, anteiso-C17) -> CDP-1,2-dianteisoheptadecanoylglycerol (14-methyl-hexadecanoyl, anteiso-C17) + Diphosphate  (cytosol)
   Genes: SA132E_RS0107145

71. anteisoheptadecanoyl-CDPdiacylglycerolsn-glycerol-3-phosphate 3-phosphatidyltransferase, EC 2.7.8.5
   CDP-1,2-dianteisoheptadecanoylglycerol (14-methyl-hexadecanoyl, anteiso-C17) + Glycerol 3-phosphate -> CMP + H+ + Phosphatidylglycerophosphate (14-methyl-hexadecanoyl, anteiso-C17)  (cytosol)
   Genes: SA132E_RS0107255

72. anteisoheptadecanoyl-Phosphatidylglycerophosphate phosphohydrolase, EC 3.1.3.27
   H2O + Phosphatidylglycerophosphate (14-methyl-hexadecanoyl, anteiso-C17) -> Phosphatidylglycerol (14-methyl-hexadecanoyl, anteiso-C17) + phosphate  (cytosol)

73. anteisoheptadecanoyl-CDPdiacylglycerol-serine O-phosphatidyltransferase, EC 2.7.8.8
   CDP-1,2-dianteisoheptadecanoylglycerol (14-methyl-hexadecanoyl, anteiso-C17) + L-serine -> CMP + H+ + Phosphatidylserine (14-methyl-hexadecanoyl, anteiso-C17)  (cytosol)

74. anteisoheptadecanoyl-phosphatidylserine decarboxylase, EC 4.1.1.65
   H+ + Phosphatidylserine (14-methyl-hexadecanoyl, anteiso-C17) -> CO2 + Phosphatidylethanolamine (14-methyl-hexadecanoyl, anteiso-C17)  (cytosol)

75. anteisoheptadecanoyl-phosphatidic acid phosphatase, EC 3.1.3.4
   H2O + 1,2-dianteisoheptadecanoyl-sn-glycerol 3-phosphate (14-methyl-hexadecanoyl, anteiso-C17) -> 1,2-Dianteisoheptadecanoyl-sn-glycerol + phosphate  (cytosol)

76. anteisoheptadecanoyl-UDP-glucosyltransferase (monoglucosyl)
   1,2-Dianteisoheptadecanoyl-sn-glycerol + UDPglucose <-> H+ + Monoglucosyl-1,2 dianteisoheptadecanoylglycerol + UDP  (cytosol)
   Genes: SA132E_RS0105470

77. anteisoheptadecanoyl-UDP-glucosyltransferase (diglucosyl)
   Monoglucosyl-1,2 dianteisoheptadecanoylglycerol + UDPglucose <-> Diglucosyl-1,2 dianteisoheptadecanoylglycerol + H+ + UDP  (cytosol)
   Genes: SA132E_RS0105470

78. anteisoheptadecanoyl-Diacylglycerol kinase, EC 2.7.1.107
   1,2-Dianteisoheptadecanoyl-sn-glycerol + ATP -> ADP + H+ + 1,2-dianteisoheptadecanoyl-sn-glycerol 3-phosphate (14-methyl-hexadecanoyl, anteiso-C17)  (cytosol)
   Genes: SA132E_RS0109175

79. isotetradecanoyl-glycerol-3-phosphate O-acyltransferase, EC 2.3.1.15
   Glycerol 3-phosphate + H+ + fa1coa,Iso-C14:0 CoA Isotetradecanoyl-CoA -> 1-isotetradecanoyl-sn-glycerol 3-phosphate (12-methyl-tridecanoyl, iso-C14) + CoA  (cytosol)
   Genes: SA132E_RS0107690 and SA132E_RS0106620

80. isotetradecanoyl-1-acylglycerol-3-phosphate O-acyltransferase, EC 2.3.1.51
   1-isotetradecanoyl-sn-glycerol 3-phosphate (12-methyl-tridecanoyl, iso-C14) + fa1coa,Iso-C14:0 CoA Isotetradecanoyl-CoA -> CoA + H+ + 1,2-diisotetradecanoyl-sn-glycerol 3-phosphate (12-methyl-tridecanoyl, iso-C14)  (cytosol)
   Genes: SA132E_RS0109960

81. isotetradecanoyl-phosphatidate cytidylyltransferase, EC 2.7.7.41
   CTP + H+ + 1,2-diisotetradecanoyl-sn-glycerol 3-phosphate (12-methyl-tridecanoyl, iso-C14) -> CDP-1,2-diisotetradecanoylglycerol (12-methyl-tridecanoyl, iso-C14) + Diphosphate  (cytosol)
   Genes: SA132E_RS0107145